sulfate reduction II (assimilatory) in Pseudomonas putida KT2440
Subsystem of RA11 (SystemsBioinformatics/pub-data), a genome-scale metabolic model of Pseudomonas putida KT2440. It holds 3 reactions and 4 genes.

reaction | equation | compartment | EC | gene rule | PMID
sulfate adenylyltransferase;ATP sulfurylase | ATP + H+ + sulfate <=> adenosine 5'-phosphosulfate + diphosphate | system | 2.7.7.4 | PP_1303 or PP_1304 | -
APS reductase;adenylyl-sulfate reductase (glutathione) | adenosine 5'-phosphosulfate + 2 glutathione => AMP + glutathione disulfide + 2 H+ + sulfite | system | 1.8.4.9 | PP_2328 | -
hydrogen sulfide:ferredoxin oxidoreductase;assimilatory sulfite reductase (ferredoxin) | 8 H+ + 6 Reduced-ferredoxins + sulfite => hydrogen sulfide + 6 Oxidized-ferredoxins + 3 H2O | system | 1.8.7.1 | PP_2371 | -